Inositol phosphate metabolism in Escherichia coli 2865200
Subsystem of AGORA2 Escherichia coli 2865200, a genome-scale metabolic model of Escherichia coli 2865200, version 2.01. It holds 9 reactions and 8 genes.

- H2O + 1-phosphatidyl-1D-myo-inositol 3,4-bisphosphate(5-) -> 1-phosphatidyl-1D-myo-inositol 3-phosphate(3-) + phosphate in the cytosol. 1-Phosphatidyl-1D-Myo-Inositol-3, 4-Bisphosphate 4-Phosphohydrolase (EC 3.1.3.66), encoded by EC2865200_RS03395. Rhea 17196; KEGG R07299.
- ATP + 1D-myo-inositol 1,4,5-trisphosphate(6-) -> ADP + H+ + 1D-myo-inositol 1,3,4,5-tetrakisphosphate(8-) in the cytosol. Inositol-1, 4, 5-Trisphosphate 3-Kinase, encoded by WP_000570540.1 or EC2865200_RS19385. MetaNetX MNXR101564.
- H2O + 1D-myo-inositol 1-phosphate(2-) -> myo-inositol + phosphate in the cytosol. Myo-Inositol 1-Phosphatase (EC 3.1.3.25), encoded by EC2865200_RS11640. Rhea 27673; KEGG R01185; MetaNetX MNXR101570.
- H2O + 1D-myo-Inositol 3,4-bisphosphate -> 1D-myo-inositol 3-phosphate(2-) + phosphate in the cytosol. Inositol-3, 4-Bisphosphate 4-Phosphatase (EC 3.1.3.66), encoded by EC2865200_RS03395. MetaNetX MNXR100776.
- H2O + 1D-myo-inositol 3-phosphate(2-) -> myo-inositol + phosphate in the cytosol. Myo-Inositol 3-Phosphatase (EC 3.1.3.25), encoded by EC2865200_RS11640. Rhea 30742; KEGG R01187; MetaNetX MNXR101574.
- H2O + 1D-myo-inositol 4-phosphate(2-) -> myo-inositol + phosphate in the cytosol. Myo-Inositol 4-Phosphatase (EC 3.1.3.25), encoded by EC2865200_RS11640. Rhea 30738; KEGG R01186; MetaNetX MNXR101579.
- H2O + myo-inositol hexakisphosphate(12-) <-> myo-inositol 1,3,4,5,6-pentakisphosphate(10-) + phosphate in the cytosol. myo-Inositol-hexakisphosphate 6-phosphohydrolase, encoded by EC2865200_RS02120.
- H2O + 1-phosphatidyl-1D-myo-inositol 3,4,5-trisphosphate(7-) <-> phosphatidylinositol 4,5-bisphosphate + phosphate in the cytosol. Phosphatidylinositol-3,4,5-trisphosphate 3-phosphohydrolase, encoded by WP_000491501.1.
- ATP + 1-phosphatidyl-1D-myo-inositol 4-phosphate(3-) <-> ADP + H+ + phosphatidylinositol 4,5-bisphosphate in the cytosol. ATP:1-phosphatidyl-1D-myo-inositol-4-phosphate 5-phosphotransferase, encoded by WP_000193393.1 or WP_000818618.1.